Latilactobacillus_sakei_ELA214065_testmultiplegenomes (TheMEMOLab/SalmonMicrobialGenomeAtlas_SMGA): Glutathione metabolism
Organism: Latilactobacillus sakei
3 reactions and 2 genes.

reaction | equation | compartment | EC | gene rule | PMID
Alanyl Aminopeptidase (Cys-Gly) | L-cysteinylglycine + Water => L-cysteine + Glycine | cytosol | 3.4.11.1, 3.4.11.2, 3.4.11.23 | Latilactobacillus_sakei_ELA214065__testmultiplegenomes.RAST.CDS.1527 | -
Gamma-Glutamylcysteine Synthetase | ATP + L-cysteine + L-glutamate => ADP + gamma-L-Glutamyl-L-cysteine + proton + hydrogenphosphate | cytosol | 6.3.2.2 | Latilactobacillus_sakei_ELA214065__testmultiplegenomes.RAST.CDS.696 | -
Gamma-glutamyltransferase | L-cysteinylglycine + L-glutamate => Reduced glutathione + Water | cytosol | - | - | -

Genes: Latilactobacillus_sakei_ELA214065__testmultiplegenomes.RAST.CDS.1527, Latilactobacillus_sakei_ELA214065__testmultiplegenomes.RAST.CDS.696